One subsystem of GCF_001424045 (apachecolab/GEM-Generation-Pipeline), a genome-scale metabolic model of an organism or community that the file does not name: 238 reactions and 208 genes (part 2 of 2).
The model file names no subsystems; reactions are grouped by the subsystem or pathway that their identifiers have in BiGG, VMH, KEGG or MetaCyc, so a group may be only a fragment of its pathway.

123. Phosphatidate transport via ABC system (n-C16:0, periplasm)
   ATP [cytosol] + H2O [cytosol] + 1,2-dihexadecanoyl-sn-glycerol 3-phosphate [cytosol] → ADP [cytosol] + H+ [cytosol] + 1,2-dihexadecanoyl-sn-glycerol 3-phosphate [periplasm] + Phosphate [cytosol]
   Genes: WP_062596759.1 or WP_082477222.1
   MetaNetX MNXR102307

124. Phosphatidate transport via ABC system (n-C16:1, periplasm)
   ATP [cytosol] + H2O [cytosol] + 1,2-dihexadec-9-enoyl-sn-glycerol 3-phosphate [cytosol] → ADP [cytosol] + H+ [cytosol] + 1,2-dihexadec-9-enoyl-sn-glycerol 3-phosphate [periplasm] + Phosphate [cytosol]
   Genes: WP_062596759.1 or WP_082477222.1
   MetaNetX MNXR102308

125. Phosphatidate transport via ABC system (n-C18:0, periplasm)
   ATP [cytosol] + H2O [cytosol] + 1,2-dioctadecanoyl-sn-glycerol 3-phosphate [cytosol] → ADP [cytosol] + H+ [cytosol] + 1,2-dioctadecanoyl-sn-glycerol 3-phosphate [periplasm] + Phosphate [cytosol]
   Genes: WP_062596759.1 or WP_082477222.1
   MetaNetX MNXR102309

126. Phosphatidate transport via ABC system (n-C18:1, periplasm)
   ATP [cytosol] + H2O [cytosol] + 1,2-dioctadec-11-enoyl-sn-glycerol 3-phosphate [cytosol] → ADP [cytosol] + H+ [cytosol] + 1,2-dioctadec-11-enoyl-sn-glycerol 3-phosphate [periplasm] + Phosphate [cytosol]
   Genes: WP_062596759.1 or WP_082477222.1
   MetaNetX MNXR102310

127. Phosphatidylethanolamine transport via ABC system (n-C12:0, periplasm)
   ATP [cytosol] + H2O [cytosol] + Phosphatidylethanolamine (didodecanoyl, n-C12:0) [cytosol] → ADP [cytosol] + H+ [cytosol] + Phosphatidylethanolamine (didodecanoyl, n-C12:0) [periplasm] + Phosphate [cytosol]
   Genes: WP_062596759.1 or WP_082477222.1
   MetaNetX MNXR102441

128. Phosphatidylethanolamine transport via ABC system (n-C14:1, periplasm)
   ATP [cytosol] + H2O [cytosol] + Phosphatidylethanolamine (ditetradec-7-enoyl, n-C14:1) [cytosol] → ADP [cytosol] + H+ [cytosol] + Phosphatidylethanolamine (ditetradec-7-enoyl, n-C14:1) [periplasm] + Phosphate [cytosol]
   Genes: WP_062596759.1 or WP_082477222.1
   MetaNetX MNXR102443

129. Phosphatidylethanolamine transport via ABC system (n-C16:1, periplasm)
   ATP [cytosol] + H2O [cytosol] + Phosphatidylethanolamine (dihexadec-9enoyl, n-C16:1) [cytosol] → ADP [cytosol] + H+ [cytosol] + Phosphatidylethanolamine (dihexadec-9enoyl, n-C16:1) [periplasm] + Phosphate [cytosol]
   Genes: WP_062596759.1 or WP_082477222.1
   MetaNetX MNXR102445

130. Phosphatidylglycerol transport via ABC system (n-C12:0, periplasm)
   ATP [cytosol] + H2O [cytosol] + Phosphatidylglycerol (didodecanoyl, n-C12:0) [cytosol] → ADP [cytosol] + H+ [cytosol] + Phosphatidylglycerol (didodecanoyl, n-C12:0) [periplasm] + Phosphate [cytosol]
   Genes: WP_062596759.1 or WP_082477222.1
   MetaNetX MNXR102516

131. Phosphatidylglycerol transport via ABC system (n-C14:0, periplasm)
   ATP [cytosol] + H2O [cytosol] + Phosphatidylglycerol (ditetradecanoyl, n-C14:0) [cytosol] → ADP [cytosol] + H+ [cytosol] + Phosphatidylglycerol (ditetradecanoyl, n-C14:0) [periplasm] + Phosphate [cytosol]
   Genes: WP_062596759.1 or WP_082477222.1
   MetaNetX MNXR102517

132. Phosphatidylglycerol transport via ABC system (n-C14:1, periplasm)
   ATP [cytosol] + H2O [cytosol] + Phosphatidylglycerol (ditetradec-7-enoyl, n-C14:1) [cytosol] → ADP [cytosol] + H+ [cytosol] + Phosphatidylglycerol (ditetradec-7-enoyl, n-C14:1) [periplasm] + Phosphate [cytosol]
   Genes: WP_062596759.1 or WP_082477222.1
   MetaNetX MNXR102518

133. Phosphatidylglycerol transport via ABC system (n-C16:0, periplasm)
   ATP [cytosol] + H2O [cytosol] + Phosphatidylglycerol (dihexadecanoyl, n-C16:0) [cytosol] → ADP [cytosol] + H+ [cytosol] + Phosphatidylglycerol (dihexadecanoyl, n-C16:0) [periplasm] + Phosphate [cytosol]
   Genes: WP_062596759.1 or WP_082477222.1
   MetaNetX MNXR102519

134. Phosphatidylglycerol transport via ABC system (n-C16:1, periplasm)
   ATP [cytosol] + H2O [cytosol] + Phosphatidylglycerol (dihexadec-9-enoyl, n-C16:1) [cytosol] → ADP [cytosol] + H+ [cytosol] + Phosphatidylglycerol (dihexadec-9-enoyl, n-C16:1) [periplasm] + Phosphate [cytosol]
   Genes: WP_062596759.1 or WP_082477222.1
   MetaNetX MNXR102520

135. Phosphatidylglycerol transport via ABC system (n-C18:0, periplasm)
   ATP [cytosol] + H2O [cytosol] + Phosphatidylglycerol (dioctadecanoyl, n-C18:0) [cytosol] → ADP [cytosol] + H+ [cytosol] + Phosphatidylglycerol (dioctadecanoyl, n-C18:0) [periplasm] + Phosphate [cytosol]
   Genes: WP_062596759.1 or WP_082477222.1
   MetaNetX MNXR102521

136. Phosphatidylglycerol transport via ABC system (n-C18:1, periplasm)
   ATP [cytosol] + H2O [cytosol] + Phosphatidylglycerol (dioctadec-11-enoyl, n-C18:1) [cytosol] → ADP [cytosol] + H+ [cytosol] + Phosphatidylglycerol (dioctadec-11-enoyl, n-C18:1) [periplasm] + Phosphate [cytosol]
   Genes: WP_062596759.1 or WP_082477222.1
   MetaNetX MNXR102524

137. Phosphatidylglycerophosphate transport via ABC system (n-C12:0, periplasm)
   ATP [cytosol] + H2O [cytosol] + Phosphatidylglycerophosphate (didodecanoyl, n-C12:0) [cytosol] → ADP [cytosol] + H+ [cytosol] + Phosphatidylglycerophosphate (didodecanoyl, n-C12:0) [periplasm] + Phosphate [cytosol]
   Genes: WP_062596759.1 or WP_082477222.1
   MetaNetX MNXR102550

138. Phosphatidylglycerophosphate transport via ABC system (n-C14:0, periplasm)
   ATP [cytosol] + H2O [cytosol] + Phosphatidylglycerophosphate (ditetradecanoyl, n-C14:0) [cytosol] → ADP [cytosol] + H+ [cytosol] + Phosphatidylglycerophosphate (ditetradecanoyl, n-C14:0) [periplasm] + Phosphate [cytosol]
   Genes: WP_062596759.1 or WP_082477222.1
   MetaNetX MNXR102551

139. Phosphatidylglycerophosphate transport via ABC system (n-C14:1, periplasm)
   ATP [cytosol] + H2O [cytosol] + Phosphatidylglycerophosphate (ditetradec-7-enoyl, n-C14:1) [cytosol] → ADP [cytosol] + H+ [cytosol] + Phosphatidylglycerophosphate (ditetradec-7-enoyl, n-C14:1) [periplasm] + Phosphate [cytosol]
   Genes: WP_062596759.1 or WP_082477222.1
   MetaNetX MNXR102552

140. Phosphatidylglycerophosphate transport via ABC system (n-C16:0, periplasm)
   ATP [cytosol] + H2O [cytosol] + Phosphatidylglycerophosphate (dihexadecanoyl, n-C16:0) [cytosol] → ADP [cytosol] + H+ [cytosol] + Phosphatidylglycerophosphate (dihexadecanoyl, n-C16:0) [periplasm] + Phosphate [cytosol]
   Genes: WP_062596759.1 or WP_082477222.1
   MetaNetX MNXR102553

141. Phosphatidylglycerophosphate transport via ABC system (n-C16:1, periplasm)
   ATP [cytosol] + H2O [cytosol] + Phosphatidylglycerophosphate (dihexadec-9-enoyl, n-C16:1) [cytosol] → ADP [cytosol] + H+ [cytosol] + Phosphatidylglycerophosphate (dihexadec-9-enoyl, n-C16:1) [periplasm] + Phosphate [cytosol]
   Genes: WP_062596759.1 or WP_082477222.1
   MetaNetX MNXR102554

142. Phosphatidylglycerophosphate transport via ABC system (n-C18:0, periplasm)
   ATP [cytosol] + H2O [cytosol] + Phosphatidylglycerophosphate (dioctadecanoyl, n-C18:0) [cytosol] → ADP [cytosol] + H+ [cytosol] + Phosphatidylglycerophosphate (dioctadecanoyl, n-C18:0) [periplasm] + Phosphate [cytosol]
   Genes: WP_062596759.1 or WP_082477222.1
   MetaNetX MNXR102555

143. Phosphatidylglycerophosphate transport via ABC system (n-C18:1, periplasm)
   ATP [cytosol] + H2O [cytosol] + Phosphatidylglycerophosphate (dioctadec-11-enoyl, n-C18:1) [cytosol] → ADP [cytosol] + H+ [cytosol] + Phosphatidylglycerophosphate (dioctadec-11-enoyl, n-C18:1) [periplasm] + Phosphate [cytosol]
   Genes: WP_062596759.1 or WP_082477222.1
   MetaNetX MNXR102558

144. Phosphate transport in via three Na+ symporter (periplasm)
   3 Sodium [periplasm] + Phosphate [periplasm] → 3 Sodium [cytosol] + Phosphate [cytosol]
   Genes: WP_062594463.1
   MetaNetX MNXR102874

145. Inorganic diphosphatase (one proton translocation) (periplasm), EC 3.6.1.1
   H2O [cytosol] + Diphosphate [cytosol] → H+ [periplasm] + 2 Phosphate [cytosol]
   Genes: WP_062596694.1
   Rhea 24576, 24577; KEGG R00004; MetaNetX MNXR100808

146. Na+/Propionate symporter (periplasm)
   Sodium [periplasm] + Propionate (n-C3:0) [periplasm] → Sodium [cytosol] + Propionate (n-C3:0) [cytosol]
   MetaNetX MNXR103093

147. Propanol transport in via proton symport (periplasm)
   H+ [periplasm] + 1-Propanol [periplasm] → H+ [cytosol] + 1-Propanol [cytosol]
   MetaNetX MNXR103124

148. L-Prolinylglycine (Pro-Gly) transport via ABC system (periplasm)
   ATP [cytosol] + H2O [cytosol] + L-Prolinylglycine [periplasm] → ADP [cytosol] + H+ [cytosol] + Phosphate [cytosol] + L-Prolinylglycine [cytosol]
   Genes: (WP_062470068.1 and WP_062595029.1 and WP_062595030.1 and WP_062595031.1) or (WP_062595029.1 and WP_062595030.1 and WP_062595031.1 and WP_062595032.1) or (WP_062470068.1 and WP_062595029.1 and WP_062595030.1 and WP_062595031.1 and WP_062595032.1) or (WP_062470068.1 and WP_062595029.1 and WP_062595030.1 and WP_062595031.1 and WP_156468174.1)
   MetaNetX MNXR103190

149. L-proline transport via ABC system (periplasm)
   ATP [cytosol] + H2O [cytosol] + L-Proline [periplasm] → ADP [cytosol] + H+ [cytosol] + Phosphate [cytosol] + L-Proline [cytosol]
   Genes: (WP_062594747.1 and WP_200943877.1) or (WP_062592818.1 and WP_062592820.1 and WP_062592822.1 and WP_062592824.1) or (WP_062596071.1 and WP_062596072.1 and WP_062596073.1 and WP_062596965.1 and WP_082477328.1)
   Rhea 29815, 29816; MetaNetX MNXR103210

150. L-proline reversible transport via proton symport (periplasm)
   H+ [periplasm] + L-Proline [periplasm] → H+ [cytosol] + L-Proline [cytosol]
   Genes: WP_062593606.1
   Rhea 28963, 28964; MetaNetX MNXR103211

151. Putrescine transport via ABC system (periplasm), EC 3.6.3.31
   ATP [cytosol] + H2O [cytosol] + Putrescine [periplasm] → ADP [cytosol] + H+ [cytosol] + Phosphate [cytosol] + Putrescine [cytosol]
   Genes: WP_062593997.1 or (WP_062596115.1 and WP_062596116.1) or (WP_062594001.1 and WP_062595055.1 and WP_062595056.1) or (WP_062596113.1 and WP_062596115.1 and WP_062596116.1) or (WP_062592398.1 and WP_062593999.1 and WP_062596942.1 and WP_200943859.1) or (WP_062593785.1 and WP_062593787.1 and WP_062593788.1 and WP_062593790.1) or (WP_062593997.1 and WP_062593999.1 and WP_062594595.1 and WP_062596942.1) or (WP_062594001.1 and WP_062595054.1 and WP_062595055.1 and WP_062595056.1) or (WP_062594001.1 and WP_062595055.1 and WP_062595056.1 and WP_200943859.1) or (WP_062595054.1 and WP_062595055.1 and WP_062595056.1 and WP_062595057.1) or (WP_062596113.1 and WP_062596114.1 and WP_062596115.1 and WP_062596116.1)
   Rhea 29995, 29996; MetaNetX MNXR103338

152. Pyruvate reversible transport via proton symport (periplasm)
   H+ [periplasm] + Pyruvate [periplasm] → H+ [cytosol] + Pyruvate [cytosol]
   MetaNetX MNXR103385

153. P methyltoluene passive diffusion
   P-methyltoluene [periplasm] → P-methyltoluene [cytosol]
   MetaNetX MNXR103388

154. Quinateproton symport transport
   H+ [periplasm] + Quinate [periplasm] → H+ [cytosol] + Quinate [cytosol]
   Genes: WP_062593606.1
   MetaNetX MNXR103399

155. R 3 Hydroxy acid transport diffusion C101   periplasm
   3 Hydroxy 4Z decenic acid [periplasm] ⇌ 3 Hydroxy 4Z decenic acid [cytosol]

156. R 3 Hydroxy acid transport diffusion C70   periplasm
   3 hydroxyheptanoic acid [periplasm] ⇌ 3 hydroxyheptanoic acid [cytosol]

157. R 3 Hydroxy acid transport diffusion C90   periplasm
   3 hydroxynonanoic acid [periplasm] ⇌ 3 hydroxynonanoic acid [cytosol]

158. R 3 Hydroxyphenyl acid transport diffusion C100   periplasm
   3 Hydroxy 10 phenyldecanoic acid [periplasm] ⇌ 3 Hydroxy 10 phenyldecanoic acid [cytosol]

159. R 3 Hydroxyphenyl acid transport diffusion C40   periplasm
   3 Hydroxyphenylbutanoic acid [periplasm] ⇌ 3 Hydroxyphenylbutanoic acid [cytosol]

160. R 3 Hydroxyphenyl acid transport diffusion C70   periplasm
   3 Hydroxy 7 phenylheptanoic acid [periplasm] ⇌ 3 Hydroxy 7 phenylheptanoic acid [cytosol]

161. R 3 Hydroxyphenyl acid transport diffusion C80   periplasm
   3 Hydroxy 8 phenyloctanoic acid [periplasm] ⇌ 3 Hydroxy 8 phenyloctanoic acid [cytosol]

162. R 3 Hydroxyphenyl acid transport diffusion C90   periplasm
   3 Hydroxy 9 phenylnonanoic acid [periplasm] ⇌ 3 Hydroxy 9 phenylnonanoic acid [cytosol]

163. R 3 Hydroxyacetylthio acid transport diffusion C60   periplasm
   3 Hydroxy 6acetylthiohexanoic acid [periplasm] ⇌ 3 Hydroxy 6acetylthiohexanoic acid [cytosol]

164. D-ribose transport via ABC system (periplasm), EC 3.6.3.17
   ATP [cytosol] + H2O [cytosol] + D-Ribose [periplasm] → ADP [cytosol] + H+ [cytosol] + Phosphate [cytosol] + D-Ribose [cytosol]
   Genes: WP_082477024.1 or (WP_062596138.1 and WP_062597160.1) or (WP_062591858.1 and WP_062591861.1 and WP_156468125.1) or (WP_062591861.1 and WP_062591863.1 and WP_156468125.1) or (WP_062595523.1 and WP_062596188.1 and WP_082477024.1) or (WP_062596033.1 and WP_062596186.1 and WP_062597012.1) or (WP_062596033.1 and WP_062597014.1 and WP_062597161.1) or (WP_062596898.1 and WP_062597014.1 and WP_062597161.1) or (WP_062591858.1 and WP_062591861.1 and WP_062591863.1 and WP_156468125.1)
   Rhea 29903, 29904; MetaNetX MNXR104034

165. Salmochelin S4 transport via ABC system periplasm
   ATP [cytosol] + H2O [cytosol] + Salmochelin-S4 [cytosol] → ADP [cytosol] + H+ [cytosol] + Phosphate [cytosol] + Salmochelin-S4 [periplasm]
   MetaNetX MNXR104260

166. L-serine export via facilitated transport
   L-Serine [cytosol] → L-Serine [periplasm]
   Genes: WP_062593837.1

167. Sulfite transport via ABC system (periplasm)
   ATP [cytosol] + H2O [cytosol] + Sulfite [periplasm] → ADP [cytosol] + H+ [cytosol] + Phosphate [cytosol] + Sulfite [cytosol]
   Genes: (WP_062592655.1 and WP_062592658.1 and WP_062592660.1 and WP_062592662.1) or (WP_062592655.1 and WP_062592658.1 and WP_062592660.1 and WP_062592753.1)
   MetaNetX MNXR104458

168. Sucrose transport via PEP:Pyr  (periplasm)
   Phosphoenolpyruvate [cytosol] + Sucrose [periplasm] → Pyruvate [cytosol] + Sucrose 6-phosphate [cytosol]
   Genes: WP_062595640.1
   MetaNetX MNXR104643

169. Sulfoacetate transport via ABC system (periplasm)
   ATP [cytosol] + H2O [cytosol] + Sulfoacetate [periplasm] → ADP [cytosol] + H+ [cytosol] + Phosphate [cytosol] + Sulfoacetate [cytosol]
   Genes: WP_082477001.1 or WP_082477437.1 or (WP_062594041.1 and WP_062594044.1 and WP_082477001.1) or (WP_062594048.1 and WP_062594050.1 and WP_062594052.1)
   MetaNetX MNXR104645

170. D Tartrate facilitated transport periplasm
   D-tartrate [periplasm] ⇌ D-tartrate [cytosol]
   Genes: WP_062593153.1
   Rhea 35199, 35200; MetaNetX MNXR104722

171. Succinate:D-tartrate antiporter (periplasm)
   Succinate [cytosol] + D-tartrate [periplasm] ⇌ Succinate [periplasm] + D-tartrate [cytosol]
   Rhea 34763, 34764; MetaNetX MNXR104642

172. Succinate transport via proton symport (2 H) (periplasm)
   2 H+ [periplasm] + Succinate [periplasm] → 2 H+ [cytosol] + Succinate [cytosol]
   Genes: WP_156468014.1
   Rhea 29303, 29304; MetaNetX MNXR104620

173. Taurine transport via ABC system (periplasm), EC 3.6.3.36
   ATP [cytosol] + H2O [cytosol] + Taurine [periplasm] → ADP [cytosol] + H+ [cytosol] + Phosphate [cytosol] + Taurine [cytosol]
   Genes: WP_062594050.1 or WP_082477437.1 or (WP_062594050.1 and WP_062594052.1) or (WP_062594041.1 and WP_062594044.1 and WP_082477001.1) or (WP_062594048.1 and WP_062594050.1 and WP_062594052.1)
   Rhea 14613, 14614; MetaNetX MNXR104732

174. Thiocyanate transport via diffusion  periplasm to periplasm
   Thiocyanate [periplasm] ⇌ Thiocyanate [cytosol]
   Genes: none (spontaneous)

175. Thiamine transport via ABC system (periplasm)
   ATP [cytosol] + H2O [cytosol] + Thiamin [periplasm] → ADP [cytosol] + H+ [cytosol] + Phosphate [cytosol] + Thiamin [cytosol]
   Genes: WP_062596403.1 and WP_062596404.1 and WP_082477351.1
   MetaNetX MNXR138862

176. Trinitrotoluene transport via diffusion  periplasm to cytosol  irreversible
   2 4 6 Trinitrotoluene [periplasm] → 2 4 6 Trinitrotoluene [cytosol]

177. Toluene transport via diffusion
   Toluene [periplasm] → Toluene [cytosol]
   MetaNetX MNXR104917

178. Trehalose transport via PEP:Pyr PTS (periplasm), EC 2.7.1.69
   Phosphoenolpyruvate [cytosol] + Trehalose [periplasm] → Pyruvate [cytosol] + Alpha,alpha'-Trehalose 6-phosphate [cytosol]
   Genes: WP_062595640.1
   MetaNetX MNXR104931

179. Tetracycline transport
   H+ [periplasm] + Tetracycline [periplasm] → H+ [cytosol] + Tetracycline [cytosol]

180. Vanillateproton symport transport
   H+ [periplasm] + Vanillate [periplasm] → H+ [cytosol] + Vanillate [cytosol]
   Genes: WP_062594092.1
   MetaNetX MNXR105192

181. Vanillinproton symport transport
   H+ [periplasm] + Vanillin [periplasm] → H+ [cytosol] + Vanillin [cytosol]
   Genes: WP_062594092.1
   MetaNetX MNXR105211

182. L-xylulose transport in via proton symport (periplasm)
   H+ [periplasm] + L-Xylulose [periplasm] → H+ [cytosol] + L-Xylulose [cytosol]
   Genes: WP_062596922.1 and WP_062596923.1 and WP_082477408.1
   MetaNetX MNXR138930

183. D-xylose transport via ABC system (periplasm)
   ATP [cytosol] + H2O [cytosol] + D-Xylose [periplasm] → ADP [cytosol] + H+ [cytosol] + Phosphate [cytosol] + D-Xylose [cytosol]
   Genes: WP_062592084.1 and WP_062592086.1 and WP_062592614.1
   Rhea 29899, 29900; MetaNetX MNXR105268

184. Zinc transport out via antiport (periplasm)
   H+ [periplasm] + Potassium [periplasm] + Zinc [cytosol] → H+ [cytosol] + Potassium [cytosol] + Zinc [periplasm]
   Genes: WP_082476815.1 and WP_082477393.1
   MetaNetX MNXR105279

185. Autoinducer-2 ABC transporter
   ATP [cytosol] + H2O [cytosol] + (2R,4S)-2-methyl-2,3,3,4-tetrahydroxytetrahydrofuran [periplasm] → ADP [cytosol] + H+ [cytosol] + (2R,4S)-2-methyl-2,3,3,4-tetrahydroxytetrahydrofuran [cytosol] + Phosphate [cytosol]
   Genes: WP_062595521.1 and WP_062595523.1 and WP_062596948.1

186. Quorum signal AI-2 exporter
   (2R,4S)-2-methyl-2,3,3,4-tetrahydroxytetrahydrofuran [cytosol] → (2R,4S)-2-methyl-2,3,3,4-tetrahydroxytetrahydrofuran [periplasm]
   Genes: WP_082477346.1

187. L-alanine transport via ABC system (periplasm)
   L-Alanine [periplasm] + ATP [cytosol] + H2O [cytosol] → ADP [cytosol] + L-Alanine [cytosol] + H+ [cytosol] + Phosphate [cytosol]
   Genes: (WP_062591935.1 and WP_062591936.1 and WP_062597141.1 and WP_132537464.1) or (WP_062591930.1 and WP_062591935.1 and WP_062591936.1 and WP_062597141.1 and WP_132537464.1) or (WP_062591930.1 and WP_062591935.1 and WP_062591936.1 and WP_062597141.1 and WP_200943854.1) or (WP_062596071.1 and WP_062596072.1 and WP_062596073.1 and WP_062596965.1 and WP_082477328.1)
   MetaNetX MNXR95703

188. L-alanine export via facilited diffusion
   L-Alanine [cytosol] → L-Alanine [periplasm]

189. L-arabinose transport via ABC system (periplasm), EC 3.6.3.17
   L-Arabinose [periplasm] + ATP [cytosol] + H2O [cytosol] → ADP [cytosol] + L-Arabinose [cytosol] + H+ [cytosol] + Phosphate [cytosol]
   Genes: WP_062595524.1 and WP_062596187.1
   MetaNetX MNXR95935

190. L-arabinose transport via proton antiport (periplasm)
   L-Arabinose [cytosol] + H+ [periplasm] → L-Arabinose [periplasm] + H+ [cytosol]
   Genes: WP_062594674.1
   MetaNetX MNXR95937

191. Arsenate reversible transport via symport (periplasm)
   Arsenate [periplasm] + H+ [periplasm] → Arsenate [cytosol] + H+ [cytosol]
   Genes: WP_062595513.1
   MetaNetX MNXR96074

192. Arsenate transporter via sodium antiport (periplasm)
   Arsenate [cytosol] + Sodium [periplasm] → Arsenate [periplasm] + Sodium [cytosol]
   Genes: WP_062595827.1
   MetaNetX MNXR96075

193. Choline transport via ABC system (periplasm)
   ATP [cytosol] + Choline [periplasm] + H2O [cytosol] → ADP [cytosol] + Choline [cytosol] + H+ [cytosol] + Phosphate [cytosol]
   Genes: (WP_062592159.1 and WP_062592161.1 and WP_062592163.1) or (WP_062595368.1 and WP_062595369.1 and WP_200943891.1) or (WP_062595368.1 and WP_062595369.1 and WP_082477211.1 and WP_200943891.1)
   Rhea 38715, 38716; MetaNetX MNXR96691

194. Choline transport via proton antiport (periplasm)
   Choline [cytosol] + H+ [periplasm] → Choline [periplasm] + H+ [cytosol]
   Genes: WP_200943856.1

195. Choline  sodium cotransport
   Choline [periplasm] + Sodium [periplasm] → Choline [cytosol] + Sodium [cytosol]
   Genes: WP_062596076.1

196. D-carnitine transport via ABC system (periplasm)
   ATP [cytosol] + D-Carnitine [periplasm] + H2O [cytosol] → ADP [cytosol] + D-Carnitine [cytosol] + H+ [cytosol] + Phosphate [cytosol]
   Genes: WP_062594747.1 and WP_200943877.1
   MetaNetX MNXR96902

197. L-carnitine/D-carnitine antiporter (periplasm)
   D-Carnitine [cytosol] + L-Carnitine [periplasm] → D-Carnitine [periplasm] + L-Carnitine [cytosol]
   MetaNetX MNXR96909

198. D-carnitine outward transport (H+ antiport)
   D-Carnitine [periplasm] + H+ [periplasm] → D-Carnitine [cytosol] + H+ [cytosol]
   Genes: WP_062593606.1
   MetaNetX MNXR96903

199. Chromate transport via ABC system (periplasm)
   ATP [cytosol] + Chromate [periplasm] + H2O [cytosol] → ADP [cytosol] + Chromate [cytosol] + H+ [cytosol] + Phosphate [cytosol]
   Genes: (WP_062592655.1 and WP_062592658.1 and WP_062592660.1 and WP_062592662.1) or (WP_062592655.1 and WP_062592658.1 and WP_062592660.1 and WP_062592753.1)
   MetaNetX MNXR96912

200. Chromate transport out via proton antiport (cytoplasm to periplasm)
   Chromate [cytosol] + H+ [periplasm] → Chromate [periplasm] + H+ [cytosol]
   Genes: WP_082477069.1
   MetaNetX MNXR96913

201. L-cysteine export via ABC system (cytoplasm to periplasm), EC 3.6.3.21
   ATP [cytosol] + L-Cysteine [cytosol] + H2O [cytosol] → ADP [cytosol] + L-Cysteine [periplasm] + H+ [cytosol] + Phosphate [cytosol]
   Genes: WP_062591896.1
   Rhea 29783, 29784; MetaNetX MNXR97026

202. L-cysteine uptake via ABC system (periplasm), EC 3.6.3.21
   ATP [cytosol] + L-Cysteine [periplasm] + H2O [cytosol] → ADP [cytosol] + L-Cysteine [cytosol] + H+ [cytosol] + Phosphate [cytosol]
   Genes: (WP_062591780.1 and WP_062591782.1 and WP_062596366.1) or (WP_062591782.1 and WP_062596853.1 and WP_200943903.1)
   Rhea 29783, 29784; MetaNetX MNXR97025

203. L-cysteine export via facilitated transport
   L-Cysteine [cytosol] → L-Cysteine [periplasm]
   Genes: WP_062592432.1 or WP_062593837.1
   Rhea 29655, 29656; MetaNetX MNXR97029

204. D-arabinose transport via ABC system (periplasm)
   D Arabinose [periplasm] + ATP [cytosol] + H2O [cytosol] → ADP [cytosol] + D Arabinose [cytosol] + H+ [cytosol] + Phosphate [cytosol]
   Genes: WP_062595524.1 and WP_062596187.1
   MetaNetX MNXR95934

205. D-arabinose transport via proton antiport (periplasm)
   D Arabinose [cytosol] + H+ [periplasm] → D Arabinose [periplasm] + H+ [cytosol]
   Genes: WP_062594674.1
   MetaNetX MNXR97149

206. Iron (II) transport via ABC system (GTP) (periplasm)
   Fe2+ [periplasm] + GTP [cytosol] + H2O [cytosol] → Fe2+ [cytosol] + GDP [cytosol] + H+ [cytosol] + Phosphate [cytosol]
   Genes: WP_062592140.1 or WP_062593669.1
   MetaNetX MNXR99502

207. Iron(II) transport out via antiport (periplasm)
   Fe2+ [cytosol] + H+ [periplasm] + Potassium [periplasm] → Fe2+ [periplasm] + H+ [cytosol] + Potassium [cytosol]
   Genes: WP_082476815.1 and WP_082477393.1
   MetaNetX MNXR99507

208. Glycine betaine transport via ABC system (periplasm)
   ATP [cytosol] + Glycine betaine [periplasm] + H2O [cytosol] → ADP [cytosol] + Glycine betaine [cytosol] + H+ [cytosol] + Phosphate [cytosol]
   Genes: (WP_062592159.1 and WP_062592161.1) or (WP_062594747.1 and WP_200943877.1) or (WP_062595368.1 and WP_200943891.1) or (WP_062592159.1 and WP_062592161.1 and WP_062592163.1) or (WP_062595368.1 and WP_062595369.1 and WP_200943891.1) or (WP_062595368.1 and WP_062595369.1 and WP_082477211.1 and WP_200943891.1)
   Rhea 32783, 32784; MetaNetX MNXR100314

209. Glycine betaine transport via proton antiport (periplasm)
   Glycine betaine [cytosol] + H+ [periplasm] → Glycine betaine [periplasm] + H+ [cytosol]
   Genes: WP_200943856.1

210. Glycine betaine transport via proton symport (periplasm)
   Glycine betaine [periplasm] + H+ [periplasm] → Glycine betaine [cytosol] + H+ [cytosol]
   Genes: WP_062593606.1
   MetaNetX MNXR100315

211. Betaine transport  sodium symport
   Glycine betaine [periplasm] + Sodium [periplasm] → Glycine betaine [cytosol] + Sodium [cytosol]
   Genes: WP_062596076.1

212. Guanosine transport in via proton symport (periplasm)
   Guanosine [periplasm] + H+ [periplasm] → Guanosine [cytosol] + H+ [cytosol]
   MetaNetX MNXR100434

213. Guanosine transport out via proton antiport (periplasm)
   Guanosine [cytosol] + H+ [periplasm] → Guanosine [periplasm] + H+ [cytosol]
   Genes: WP_082477467.1

214. Glutathione export via ABC system (cytoplasm to periplasm)
   ATP [cytosol] + Reduced glutathione [cytosol] + H2O [cytosol] → ADP [cytosol] + Reduced glutathione [periplasm] + H+ [cytosol] + Phosphate [cytosol]
   Genes: WP_062591896.1
   Rhea 29787, 29788; MetaNetX MNXR100447

215. Reduced glutathione via ABC system (periplasm)
   ATP [cytosol] + Reduced glutathione [periplasm] + H2O [cytosol] → ADP [cytosol] + Reduced glutathione [cytosol] + H+ [cytosol] + Phosphate [cytosol]
   Genes: WP_062591811.1 and WP_062592604.1 and WP_062596106.1 and WP_062596107.1
   Rhea 29787, 29788; MetaNetX MNXR100448

216. Inosine transport in via proton symport (periplasm)
   H+ [periplasm] + Inosine [periplasm] → H+ [cytosol] + Inosine [cytosol]
   Rhea 29963, 29964; MetaNetX MNXR100850

217. Inosine transport out via proton antiport (perisplasm)
   H+ [periplasm] + Inosine [cytosol] → H+ [cytosol] + Inosine [periplasm]
   Genes: WP_082477467.1

218. L-leucine transport via ABC system (periplasm)
   ATP [cytosol] + H2O [cytosol] + L-Leucine [periplasm] → ADP [cytosol] + H+ [cytosol] + L-Leucine [cytosol] + Phosphate [cytosol]
   Genes: (WP_062591930.1 and WP_062591935.1 and WP_062591936.1 and WP_132537464.1) or (WP_062591930.1 and WP_062591935.1 and WP_062591936.1 and WP_200943854.1) or (WP_062591935.1 and WP_062591936.1 and WP_062597141.1 and WP_132537464.1) or (WP_062592818.1 and WP_062592820.1 and WP_062592822.1 and WP_062592824.1) or (WP_062594503.1 and WP_062594504.1 and WP_062594505.1 and WP_062594507.1) or (WP_062591930.1 and WP_062591935.1 and WP_062591936.1 and WP_062591940.1 and WP_200943854.1) or (WP_062591930.1 and WP_062591935.1 and WP_062591936.1 and WP_062597141.1 and WP_132537464.1) or (WP_062591930.1 and WP_062591935.1 and WP_062591936.1 and WP_062597141.1 and WP_200943854.1) or (WP_062596071.1 and WP_062596072.1 and WP_062596073.1 and WP_062596965.1 and WP_082477328.1)
   Rhea 29807, 29808; MetaNetX MNXR101054

219. L-leucine transport out via proton antiport (periplasm)
   H+ [periplasm] + L-Leucine [cytosol] → H+ [cytosol] + L-Leucine [periplasm]
   Genes: WP_062595527.1

220. L-lysine transport via ABC system (periplasm), EC 3.6.3.21
   ATP [cytosol] + H2O [cytosol] + L-Lysine [periplasm] → ADP [cytosol] + H+ [cytosol] + L-Lysine [cytosol] + Phosphate [cytosol]
   Genes: WP_062596851.1 or WP_082477341.1 or (WP_062595712.1 and WP_062597057.1) or (WP_062596851.1 and WP_062597057.1) or (WP_062596851.1 and WP_062596852.1 and WP_062596853.1) or (WP_062596494.1 and WP_062596495.1 and WP_082477361.1 and WP_200943903.1) or (WP_062596851.1 and WP_062596852.1 and WP_062597002.1 and WP_062597057.1)
   Rhea 29887, 29888; MetaNetX MNXR101265

221. L-lysine transport out via proton antiport (cytoplasm to periplasm)
   H+ [periplasm] + L-Lysine [cytosol] → H+ [cytosol] + L-Lysine [periplasm]
   Genes: WP_062596346.1
   MetaNetX MNXR101267

222. L-methionine transport via ABC system (periplasm)
   ATP [cytosol] + H2O [cytosol] + L-Methionine [periplasm] → ADP [cytosol] + H+ [cytosol] + L-Methionine [cytosol] + Phosphate [cytosol]
   Genes: WP_062595674.1 or (WP_062591721.1 and WP_062595674.1) or (WP_062591721.1 and WP_062596341.1) or (WP_062591723.1 and WP_062593248.1) or (WP_062592818.1 and WP_062592820.1 and WP_062592822.1 and WP_062592824.1)
   Rhea 29779, 29780; MetaNetX MNXR101489

223. L-methionine tranport out via proton antiport (periplasm)
   H+ [periplasm] + L-Methionine [cytosol] → H+ [cytosol] + L-Methionine [periplasm]
   Genes: WP_062595527.1

224. Protoheme transport via ABC system  periplasm to cytosol
   ATP [cytosol] + H2O [cytosol] + Protoheme [periplasm] → ADP [cytosol] + H+ [cytosol] + Protoheme [cytosol] + Phosphate [cytosol]
   Genes: WP_062592032.1 and WP_062592035.1 and WP_062593289.1

225. Protoheme transport via ABC system (periplasm), EC 3.6.3.41
   ATP [cytosol] + H2O [cytosol] + Protoheme [cytosol] → ADP [cytosol] + H+ [cytosol] + Protoheme [periplasm] + Phosphate [cytosol]
   Genes: WP_062596335.1 or (WP_062594947.1 and WP_062596335.1) or (WP_062596333.1 and WP_062596335.1) or (WP_062596334.1 and WP_062596335.1)
   Rhea 19261, 19262; MetaNetX MNXR102624

226. L-phenylalanine reversible transport via proton symport (periplasm)
   H+ [periplasm] + L-Phenylalanine [periplasm] → H+ [cytosol] + L-Phenylalanine [cytosol]
   Genes: WP_062595684.1 or WP_082477447.1
   Rhea 28923, 28924; MetaNetX MNXR102635

227. L-phenylalanine transport out (periplasm)
   L-Phenylalanine [cytosol] → L-Phenylalanine [periplasm]
   Genes: WP_062595684.1

228. Spermidine transport via ABC system (periplasm), EC 3.6.3.31
   ATP [cytosol] + H2O [cytosol] + Spermidine [periplasm] → ADP [cytosol] + H+ [cytosol] + Phosphate [cytosol] + Spermidine [cytosol]
   Genes: (WP_062596115.1 and WP_062596116.1) or (WP_062596113.1 and WP_062596115.1 and WP_062596116.1) or (WP_062592398.1 and WP_062593999.1 and WP_062596942.1 and WP_200943859.1) or (WP_062593785.1 and WP_062593787.1 and WP_062593788.1 and WP_062593790.1) or (WP_062593997.1 and WP_062593999.1 and WP_062594595.1 and WP_062596942.1) or (WP_062596113.1 and WP_062596114.1 and WP_062596115.1 and WP_062596116.1)
   Rhea 29999, 30000; MetaNetX MNXR104494

229. Spermidine transport out via proton antiport (periplasm)
   H+ [periplasm] + Spermidine [cytosol] → H+ [cytosol] + Spermidine [periplasm]
   Genes: WP_062596427.1 and WP_062596428.1
   Rhea 28735, 28736; MetaNetX MNXR104497

230. L-threonine transport via ABC system (periplasm)
   ATP [cytosol] + H2O [cytosol] + L-Threonine [periplasm] → ADP [cytosol] + H+ [cytosol] + Phosphate [cytosol] + L-Threonine [cytosol]
   Genes: (WP_062591935.1 and WP_062591936.1 and WP_062597141.1 and WP_132537464.1) or (WP_062591930.1 and WP_062591935.1 and WP_062591936.1 and WP_062597141.1 and WP_132537464.1) or (WP_062591930.1 and WP_062591935.1 and WP_062591936.1 and WP_062597141.1 and WP_200943854.1)
   MetaNetX MNXR104849

231. L-threonine efflux transport via proton antiport (periplasm)
   H+ [periplasm] + L-Threonine [cytosol] → H+ [cytosol] + L-Threonine [periplasm]
   Genes: WP_062596398.1
   Rhea 28995, 28996; MetaNetX MNXR104851

232. L-tryptophan reversible transport via proton symport (periplasm)
   H+ [periplasm] + L-Tryptophan [periplasm] → H+ [cytosol] + L-Tryptophan [cytosol]
   Genes: WP_062595684.1 or WP_082477447.1
   Rhea 28879, 28880; MetaNetX MNXR104950

233. L-tryptophan transport out (periplasm)
   L-Tryptophan [cytosol] → L-Tryptophan [periplasm]
   Genes: WP_062595684.1

234. L-tyrosine reversible transport via proton symport (periplasm)
   H+ [periplasm] + L-Tyrosine [periplasm] → H+ [cytosol] + L-Tyrosine [cytosol]
   Genes: WP_062595684.1 or WP_082477447.1
   Rhea 28875, 28876; MetaNetX MNXR105003

235. L-tyrosine transport out (periplasm)
   L-Tyrosine [cytosol] → L-Tyrosine [periplasm]
   Genes: WP_062595684.1

236. L-valine transport via ABC system (periplasm)
   ATP [cytosol] + H2O [cytosol] + L-Valine [periplasm] → ADP [cytosol] + H+ [cytosol] + Phosphate [cytosol] + L-Valine [cytosol]
   Genes: (WP_062591935.1 and WP_062591936.1 and WP_062597141.1 and WP_132537464.1) or (WP_062592818.1 and WP_062592820.1 and WP_062592822.1 and WP_062592824.1) or (WP_062594503.1 and WP_062594504.1 and WP_062594505.1 and WP_062594507.1) or (WP_062591930.1 and WP_062591935.1 and WP_062591936.1 and WP_062591940.1 and WP_200943854.1) or (WP_062591930.1 and WP_062591935.1 and WP_062591936.1 and WP_062597141.1 and WP_132537464.1) or (WP_062591930.1 and WP_062591935.1 and WP_062591936.1 and WP_062597141.1 and WP_200943854.1)
   Rhea 29803, 29804; MetaNetX MNXR105187

237. L-valine transport out via proton antiport (periplasm)
   H+ [periplasm] + L-Valine [cytosol] → H+ [cytosol] + L-Valine [periplasm]
   Genes: WP_062592493.1

238. L-valine reversible transport via proton symport (periplasm)
   H+ [periplasm] + L-Valine [periplasm] → H+ [cytosol] + L-Valine [cytosol]
   Genes: WP_062592493.1
   MetaNetX MNXR105188

Subsystem: Transport, Inner Membrane